Cardiolipin Biosynthesis CL(14:0/14:0/i-16:0/24:0) (SMP0199248)

Organism: Homo sapiens
Category: Metabolic

Description:
Cardiolipin (CL) is an important component of the inner mitochondrial membrane where it constitutes about 20% of the total lipid composition. It is essential for the optimal function of numerous enzymes that are involved in mitochondrial energy metabolism (Wikipedia). Cardiolipin biosynthesis occurs mainly in the mitochondria, but there also exists an alternative synthesis route for CDP-diacylglycerol that takes place in the endoplasmic reticulum. This second route may supplement this pathway. All membrane-localized enzymes are coloured dark green in the image. First, dihydroxyacetone phosphate (or glycerone phosphate) from glycolysis is used by the cytosolic enzyme glycerol-3-phosphate dehydrogenase [NAD(+)] to synthesize sn-glycerol 3-phosphate. Second, the mitochondrial outer membrane enzyme glycerol-3-phosphate acyltransferase esterifies an acyl-group to the sn-1 position of sn-glycerol 3-phosphate to form 1-acyl-sn-glycerol 3-phosphate (lysophosphatidic acid or LPA). Third, the enzyme 1-acyl-sn-glycerol-3-phosphate acyltransferase converts LPA into phosphatidic acid (PA or 1,2-diacyl-sn-glycerol 3-phosphate) by esterifying an acyl-group to the sn-2 position of the glycerol backbone. PA is then transferred to the inner mitochondrial membrane to continue cardiolipin synthesis. Fourth, magnesium-dependent phosphatidate cytidylyltransferase catalyzes the conversion of PA into CDP-diacylglycerol. Fifth, CDP-diacylglycerol--glycerol-3-phosphate 3-phosphatidyltransferase synthesizes phosphatidylglycerophosphate (PGP). Sixth, phosphatidylglycerophosphatase and protein-tyrosine phosphatase dephosphorylates PGP to form phosphatidylglycerol (PG). Last, cardiolipin synthase catalyzes the synthesis of cardiolipin by transferring a phosphatidyl group from a second CDP-diacylglycerol to PG. It requires a divalent metal cation cofactor.

References:
PMID 16678169, PMID 21173190, PMID 22409430, PMID 16460752, PMID 24549054, PMID 7772607, PMID 14702039, PMID 17974005